Alternate Carbon Metabolism in Escherichia coli str. K-12 substr. MG1655
Subsystem of eco_cell (igem2016-uoft-drylab/gol_FBA), a genome-scale metabolic model of Escherichia coli str. K-12 substr. MG1655. It holds 195 reactions and 178 genes.

1. 3-hydroxycinnamate hydroxylase, EC 1.14.13.127
   H+ + NADH + O2 + 3-hydroxycinnamic acid => 2,3-dihydroxicinnamic acid + H2O + NAD+  (cytoplasm)
   Genes: mhpA

2. 2,3-dihydroxycinnamate 1,2-dioxygenase, EC 1.13.11.16
   2,3-dihydroxicinnamic acid + O2 => H+ + 2-hydroxy-6-ketononatrienedioate  (cytoplasm)
   Genes: mhpB

3. 2-hydroxy-6-ketononotrienedioate hydrolase, EC 3.7.1.14
   2-hydroxy-6-ketononatrienedioate + H2O => Fumarate + H+ + 2-Oxopent-4-enoate  (cytoplasm)
   Genes: mhpC

4. 2-oxopent-4-enoate hydratase, EC 4.2.1.80
   H2O + 2-Oxopent-4-enoate => 4-Hydroxy-2-oxopentanoate  (cytoplasm)
   Genes: mhpD

5. 4-hydroxy-2-oxopentanoate aldolase, EC 4.1.2, 4.1.2.n4, 4.1.3.39
   4-Hydroxy-2-oxopentanoate => Acetaldehyde + Pyruvate  (cytoplasm)
   Genes: mhpE

6. aldehyde dehydrogenase (acetaldehyde, NAD), EC 1.2.1.3
   H2O + Acetaldehyde + NAD+ => Acetate + NADH + 2 H+  (cytoplasm)
   Genes: puuC

7. aldehyde dehydrogenase (acetaldehyde, NADP), EC 1.2.1.4
   NADP+ + H2O + Acetaldehyde => Acetate + 2 H+ + NADPH  (cytoplasm)
   Genes: aldB

8. 2-dehydro-3-deoxy-6-phosphogalactonate aldolase, EC 4.1.2.21
   2-Dehydro-3-deoxy-D-galactonate 6-phosphate <=> Glyceraldehyde 3-phosphate + Pyruvate  (cytoplasm)
   Genes: dgoA

9. Tagatose-bisphosphate aldolase, EC 4.1.2.40
   D-Tagatose 1,6-biphosphate <=> Dihydroxyacetone phosphate + Glyceraldehyde 3-phosphate  (cytoplasm)
   Genes: (kbaZ and kbaY) or (gatZ and gatY)

10. L-fuculose 1-phosphate aldolase, EC 4.1.2.17
   L-Fuculose 1-phosphate <=> L-Lactaldehyde + Dihydroxyacetone phosphate  (cytoplasm)
   Genes: ygbL or fucA

11. glycerol-3-phosphate dehydrogenase (NADP), EC 1.1.1.94
   Glycerol 3-phosphate + NADP+ <=> H+ + Dihydroxyacetone phosphate + NADPH  (cytoplasm)
   Genes: gpsA

12. Rhamnulose-1-phosphate aldolase, EC 4.1.2.19
   L-Rhamnulose 1-phosphate <=> L-Lactaldehyde + Dihydroxyacetone phosphate  (cytoplasm)
   Genes: rhaD

13. lactaldehyde dehydrogenase, EC 1.2.1.21
   L-Lactaldehyde + H2O + NAD+ => 2 H+ + NADH + L-Lactate  (cytoplasm)
   Genes: aldA

14. lacaldehyde reductase (S-propane-1,2-diol forming), EC 1.1.1.77
   L-Lactaldehyde + NADH + H+ <=> (S)-Propane-1,2-diol + NAD+  (cytoplasm)
   Genes: fucO

15. methylisocitrate lyase, EC 4.1.3.30
   methylisocitrate <=> Succinate + Pyruvate  (cytoplasm)
   Genes: prpB

16. Propanoyl-CoA: succinate CoA-transferase, EC 2.8.3.1
   Propanoyl-CoA + Succinate => Succinyl-CoA + Propionate (n-C3:0)  (cytoplasm)
   Genes: scpC

17. acetate-CoA ligase (ADP-forming), EC 6.2.1.13
   Propionate (n-C3:0) + CoA + ATP => Propanoyl-CoA + ADP + Phosphate  (cytoplasm)
   Genes: acs

18. 2-methylcitrate synthase, EC 4.1.3.31
   Propanoyl-CoA + Oxaloacetate + H2O => H+ + CoA + 2-Methylcitrate  (cytoplasm)
   Genes: prpC

19. 2-methylcitrate dehydratase, EC 4.2.1.79
   2-Methylcitrate => cis-2-Methylaconitate + H2O  (cytoplasm)
   Genes: prpD

20. 2-methylisocitrate dehydratase, EC 4.2.1.99
   cis-2-Methylaconitate + H2O <=> methylisocitrate  (cytoplasm)
   Genes: acnB

21. Phosphate acetyltransferase, EC 2.3.1.222, 2.3.1.8
   Propanoyl-CoA + Phosphate => CoA + Propanoyl phosphate  (cytoplasm)
   Genes: pta

22. Propionate kinase, EC 2.7.2.1
   Propanoyl phosphate + ADP <=> ATP + Propionate (n-C3:0)  (cytoplasm)
   Genes: tdcD

23. Methylmalonyl-CoA mutase, EC 5.4.99.2
   Succinyl-CoA => (S)-Methylmalonyl-CoA  (cytoplasm)
   Genes: scpA

24. Methylmalonyl-CoA decarboxylase, EC 4.1.1.41
   H+ + (S)-Methylmalonyl-CoA => Propanoyl-CoA + CO2  (cytoplasm)
   Genes: scpB

25. 3-(3-hydroxy-phenyl)propionate hydroxylase, EC 1.14.13.127
   H+ + 3-(3-hydroxy-phenyl)propionate + NADH + O2 => 3-(2,3-Dihydroxyphenyl)propanoate + H2O + NAD+  (cytoplasm)
   Genes: mhpA

26. 2,3-dihydroxypheylpropionate 1,2-dioxygenase, EC 1.13.11.16
   3-(2,3-Dihydroxyphenyl)propanoate + O2 => 2-Hydroxy-6-oxonona-2,4-diene-1,9-dioate + H+  (cytoplasm)
   Genes: mhpB

27. 2-hydroxy-6-ketonona-2,4-dienedioic acid hydrolase, EC 3.7.1.14
   2-Hydroxy-6-oxonona-2,4-diene-1,9-dioate + H2O => Succinate + H+ + 2-Oxopent-4-enoate  (cytoplasm)
   Genes: mhpC

28. arabinose-5-phosphate isomerase, EC 5.3.1.13
   D-Ribulose 5-phosphate <=> D-Arabinose 5-phosphate  (cytoplasm)
   Genes: kdsD or gutQ

29. alpha-amylase
   1,4-alpha-D-glucan => Maltohexaose  (cytoplasm)
   Genes: amyA

30. Amylomaltase (maltohexaose), EC 2.4.1.25
   Maltose + Maltohexaose => D-Glucose + Maltoheptaose  (cytoplasm)
   Genes: malQ

31. D-glucose O-acetyltransferase, EC 2.3.1.79
   D-Glucose + Acetyl-CoA <=> 6-Acetyl-D-glucose + CoA  (cytoplasm)
   Genes: maa

32. xylose isomerase, EC 5.3.1.5
   D-Glucose <=> D-Fructose  (cytoplasm)
   Genes: xylA

33. hexokinase (D-fructose:ATP), EC 2.7.1.1
   D-Fructose + ATP => ADP + D-Fructose 6-phosphate + H+  (cytoplasm)
   Genes: mak

34. Allulose 6-phosphate epimerase, EC 5.1.3, 5.1.3.-
   Allulose 6-phosphate <=> D-Fructose 6-phosphate  (cytoplasm)
   Genes: alsE

35. D-fructose 6-phosphate phosphatase
   D-Fructose 6-phosphate + H2O => D-Fructose + Phosphate  (cytoplasm)
   Genes: ybiV

36. mannitol-1-phosphate 5-dehydrogenase, EC 1.1.1.17
   D-Mannitol 1-phosphate + NAD+ <=> NADH + D-Fructose 6-phosphate + H+  (cytoplasm)
   Genes: mtlD

37. mannose-6-phosphate isomerase, EC 5.3.1.8
   D-Mannose 6-phosphate <=> D-Fructose 6-phosphate  (cytoplasm)
   Genes: manA

38. sorbitol-6-phosphate dehydrogenase, EC 1.1.1.140
   D-Sorbitol 6-phosphate + NAD+ <=> NADH + D-Fructose 6-phosphate + H+  (cytoplasm)
   Genes: srlD

39. Maltodextrin glucosidase (maltoheptaose), EC 3.2.1.20
   H2O + Maltoheptaose => D-Glucose + Maltohexaose  (cytoplasm)
   Genes: malZ

40. Maltodextrin glucosidase (maltohexaose), EC 3.2.1.20
   H2O + Maltohexaose => D-Glucose + Maltopentaose  (cytoplasm)
   Genes: malZ

41. Amylomaltase (maltopentaose), EC 2.4.1.25
   Maltose + Maltopentaose => D-Glucose + Maltohexaose  (cytoplasm)
   Genes: malQ

42. Maltodextrin phosphorylase (maltohexaose), EC 2.4.1.1
   Phosphate + Maltohexaose <=> D-Glucose 1-phosphate + Maltopentaose  (cytoplasm)
   Genes: malP

43. Maltodextrin phosphorylase (maltopentaose), EC 2.4.1.1
   Maltopentaose + Phosphate <=> D-Glucose 1-phosphate + Maltotetraose  (cytoplasm)
   Genes: malP

44. Maltodextrin phosphorylase (maltoheptaose), EC 2.4.1.1
   Maltoheptaose + Phosphate <=> D-Glucose 1-phosphate + Maltohexaose  (cytoplasm)
   Genes: malP

45. phosphoglucomutase, EC 5.4.2.2
   D-Glucose 1-phosphate <=> D-Glucose 6-phosphate  (cytoplasm)
   Genes: yqaB or pgm

46. Fructoselysine phosphate deglycase
   fructoselysine Phosphate + H2O <=> L-Lysine + D-Glucose 6-phosphate  (cytoplasm)
   Genes: frlB

47. alpha,alpha-trehalose-phosphate synthase (UDP-forming), EC 2.4.1.15
   D-Glucose 6-phosphate + UDPglucose => alpha,alpha'-Trehalose 6-phosphate + UDP + H+  (cytoplasm)
   Genes: otsA

48. trehalose-6-phosphate hydrolase, EC 3.2.1.93
   alpha,alpha'-Trehalose 6-phosphate + H2O => D-Glucose + D-Glucose 6-phosphate  (cytoplasm)
   Genes: treC

49. trehalose-phosphatase, EC 3.1.3.12
   alpha,alpha'-Trehalose 6-phosphate + H2O => Phosphate + Trehalose  (cytoplasm)
   Genes: otsB

50. alpha,alpha-trehalase, EC 3.2.1.28
   H2O + Trehalose => 2 D-Glucose  (cytoplasm)
   Genes: treF

51. UDPglucose--hexose-1-phosphate uridylyltransferase, EC 2.7.7.12
   UDPglucose + alpha-D-Galactose 1-phosphate <=> UDPgalactose + D-Glucose 1-phosphate  (cytoplasm)
   Genes: galT

52. UDPglucose 4-epimerase, EC 5.1.3.2
   UDPglucose <=> UDPgalactose  (cytoplasm)
   Genes: galE

53. Amylomaltase (maltotetraose), EC 2.4.1.25
   Maltose + Maltotetraose => D-Glucose + Maltopentaose  (cytoplasm)
   Genes: malQ

54. Maltodextrin glucosidase (maltopentaose), EC 3.2.1.20, 3.2.1.74
   H2O + Maltopentaose => D-Glucose + Maltotetraose  (cytoplasm)
   Genes: malZ

55. Maltodextrin glucosidase (maltotetraose)
   H2O + Maltotetraose => D-Glucose + Maltotriose  (cytoplasm)
   Genes: malZ

56. Amylomaltase (maltotriose), EC 2.4.1.25
   Maltose + Maltotriose => D-Glucose + Maltotetraose  (cytoplasm)
   Genes: malQ

57. Maltodextrin glucosidase (maltotriose), EC 3.2.1.20
   H2O + Maltotriose => Maltose + D-Glucose  (cytoplasm)
   Genes: malZ

58. maltose O-acetyltransferase, EC 2.3.1.79
   Maltose + Acetyl-CoA <=> CoA + Acetyl-maltose  (cytoplasm)
   Genes: maa

59. alpha-amylase (periplasm)
   1,4-alpha-D-glucan => Maltohexaose  (periplasm)
   Genes: malS

60. Arbutin 6-phosphate glucohydrolase, EC 3.2.1.86
   Arbutin 6-phosphate + H2O => Hydroquinone + D-Glucose 6-phosphate  (cytoplasm)
   Genes: bglA

61. N-acetylmuramate 6-phosphate hydrolase, EC 4.2.1.126
   N-acetylmuramate 6-phosphate + H2O => N-Acetyl-D-glucosamine 6-phosphate + D-Lactate  (cytoplasm)
   Genes: murQ

62. N-acetylglucosamine-6-phosphate deacetylase, EC 3.5.1.25
   N-Acetyl-D-glucosamine 6-phosphate + H2O => Acetate + D-Glucosamine 6-phosphate  (cytoplasm)
   Genes: nagA

63. glucosamine-6-phosphate deaminase, EC 3.5.99.6
   D-Glucosamine 6-phosphate + H2O => Ammonium + D-Fructose 6-phosphate  (cytoplasm)
   Genes: nagB

64. N-acetylmannosamine 6-phosphate epimerase, EC 5.1.3.9
   N-Acetyl-D-mannosamine 6-phosphate <=> N-Acetyl-D-glucosamine 6-phosphate  (cytoplasm)
   Genes: nanE

65. N-Acetylneuraminate lyase, EC 4.1.3.3
   N-Acetylneuraminate => Pyruvate + N-Acetyl-D-mannosamine  (cytoplasm)
   Genes: nanA

66. N-acetyl-D-mannosamine kinase, EC 2.7.1.60
   N-Acetyl-D-mannosamine + ATP => N-Acetyl-D-mannosamine 6-phosphate + ADP + H+  (cytoplasm)
   Genes: nanK

67. adenosine hydrolase, EC 3.2.2.8
   Adenosine + H2O => Adenine + D-Ribose  (cytoplasm)
   Genes: rihC

68. ribokinase, EC 2.7.1.15
   ATP + D-Ribose => ADP + H+ + alpha-D-Ribose 5-phosphate  (cytoplasm)
   Genes: rbsK

69. phosphopentomutase, EC 5.4.2.7
   alpha-D-Ribose 1-phosphate <=> alpha-D-Ribose 5-phosphate  (cytoplasm)
   Genes: yhfW or deoB

70. ribose 5-phosphate phosphatase
   alpha-D-Ribose 5-phosphate + H2O => D-Ribose + Phosphate  (cytoplasm)
   Genes: ybiV

71. alcohol dehydrogenase (glycerol), EC 1.1.1.1
   NADH + H+ + D-Glyceraldehyde <=> Glycerol + NAD+  (cytoplasm)
   Genes: frmA

72. Glycerol dehydrogenase, EC 1.1.1.6
   Glycerol + NAD+ => NADH + H+ + Dihydroxyacetone  (cytoplasm)
   Genes: gldA

73. Dihydroxyacetone phosphotransferase, EC 2.7.1.121
   Dihydroxyacetone + Phosphoenolpyruvate => Dihydroxyacetone phosphate + Pyruvate  (cytoplasm)
   Genes: dhaK and dhaL and dhaM and ptsH and ptsI

74. glycerol kinase, EC 2.7.1.30
   ATP + Glycerol => Glycerol 3-phosphate + ADP + H+  (cytoplasm)
   Genes: glpK

75. glycerol-3-phosphatase, EC 3.1.3.2, 3.1.3.21
   Glycerol 3-phosphate + H2O => Glycerol + Phosphate  (cytoplasm)
   Genes: ybiV

76. aldehyde dehydrogenase (phenylacetaldehyde, NAD), EC 1.2.1.39
   Phenylacetaldehyde + H2O + NAD+ <=> 2 H+ + NADH + Phenylacetic acid  (cytoplasm)
   Genes: feaB

77. phenylacetate-CoA ligase, EC 6.2.1.30
   Phenylacetic acid + CoA + ATP => Phenylacetyl-CoA + AMP + Diphosphate  (cytoplasm)
   Genes: paaK

78. ring 1,2-phenylacetyl-CoA epoxidase (NADPH)
   H+ + Phenylacetyl-CoA + NADPH + O2 => NADP+ + Ring 1,2-epoxyphenylacetyl-CoA + H2O  (cytoplasm)
   Genes: paaA and paaB and paaC and paaD and paaE

79. ring 1,2-epoxyphenylacetyl-CoA isomerase (oxepin-CoA forming)
   Ring 1,2-epoxyphenylacetyl-CoA <=> 2-oxepin-2(3H)-ylideneacetyl-CoA  (cytoplasm)
   Genes: paaG

80. oxepin-CoA hydrolase/ 3-oxo-5,6-dehydrosuberyl-CoA semialdehyde dehydrogenase (NADP+)
   NADP+ + 2-oxepin-2(3H)-ylideneacetyl-CoA + 2 H2O => 2 H+ + 3-oxo-5,6-dehydrosuberyl-CoA + NADPH  (cytoplasm)
   Genes: paaZ

81. 3-oxo-5,6-dehydrosuberyl-CoA thiolase, EC 2.3.1.223
   3-oxo-5,6-dehydrosuberyl-CoA + CoA => 2,3-dehydroadipyl-CoA + Acetyl-CoA  (cytoplasm)
   Genes: paaG and paaJ

82. 2,3-dehydroadipyl-CoA hydratase, EC 4.2.1.17
   2,3-dehydroadipyl-CoA + H2O <=> (3S)-3-Hydroxyadipyl-CoA  (cytoplasm)
   Genes: paaF

83. 3-hydroxyadipyl-CoA dehydrogenase (NAD+), EC 1.1.1.157, 1.1.1.35
   (3S)-3-Hydroxyadipyl-CoA + NAD+ <=> NADH + H+ + 3-Oxoadipyl-CoA  (cytoplasm)
   Genes: paaH

84. 3-oxoadipyl-CoA thiolase, EC 2.3.1.16, 2.3.1.174
   CoA + 3-Oxoadipyl-CoA => Succinyl-CoA + Acetyl-CoA  (cytoplasm)
   Genes: paaJ

85. acetyl-CoA:acetoacetyl-CoA transferase, EC 2.8.3.8, 2.8.3.9
   Acetoacetate + Acetyl-CoA => Acetate + Acetoacetyl-CoA  (cytoplasm)
   Genes: atoD and atoA

86. Acetyl-CoA:butyrate-CoA transferase, EC 2.8.3.8
   Acetyl-CoA + Butyrate (n-C4:0) => Acetate + Butanoyl-CoA  (cytoplasm)
   Genes: atoD and atoA

87. Acetyl-CoA:hexanoate-CoA transferase, EC 2.8.3.8
   Hexanoate (n-C6:0) + Acetyl-CoA => Acetate + Hexanoyl-CoA (n-C6:0CoA)  (cytoplasm)
   Genes: atoD and atoA

88. aldehyde dehydrogenase (propanal, NADP)
   NADP+ + Propanal + H2O => 2 H+ + Propionate (n-C3:0) + NADPH  (cytoplasm)
   Genes: aldB

89. aldehyde dehydrogenase (butanal, NAD)
   Butanal + H2O + NAD+ => 2 H+ + NADH + Butyrate (n-C4:0)  (cytoplasm)

90. Allose kinase, EC 2.7.1.55
   ATP + D-Allose => ADP + D-Allose 6-phosphate + H+  (cytoplasm)
   Genes: alsK

91. Allose 6-phosphate isomerase, EC 5.3.1.6
   D-Allose 6-phosphate <=> Allulose 6-phosphate  (cytoplasm)
   Genes: rpiB

92. allantoate amidohydrolase, EC 3.5.3.9
   2 H+ + Allantoate + 2 H2O => 2 Ammonium + (-)-Ureidoglycolate + CO2  (cytoplasm)
   Genes: allC

93. ureidoglycolate dehydrogenase, EC 1.1.1.154
   (-)-Ureidoglycolate + NAD+ => NADH + H+ + Oxalureate  (cytoplasm)
   Genes: allD

94. altronate hydrolase, EC 4.2.1.7
   D-Altronate => 2-Dehydro-3-deoxy-D-gluconate + H2O  (cytoplasm)
   Genes: uxaA

95. 2-dehydro-3-deoxygluconokinase, EC 2.7.1.45
   2-Dehydro-3-deoxy-D-gluconate + ATP => H+ + ADP + 2-Dehydro-3-deoxy-D-gluconate 6-phosphate  (cytoplasm)
   Genes: kdgK

96. L-arabinose isomerase, EC 5.3.1.4
   L-Arabinose <=> L-Ribulose  (cytoplasm)
   Genes: araA

97. L-ribulokinase (L-ribulose), EC 2.7.1.16
   ATP + L-Ribulose => L-Ribulose 5-phosphate + ADP + H+  (cytoplasm)
   Genes: araB

98. L-ribulose-phosphate 4-epimerase, EC 5.1.3.4
   L-Ribulose 5-phosphate <=> D-Xylulose 5-phosphate  (cytoplasm)
   Genes: ulaF or sgbE or araD

99. L-ascorbate 6-phosphate lactonase, EC 3.1.1, 3.1.1.-
   L-ascorbate-6-phosphate + H2O => 3-keto-L-gulonate-6-phosphate + H+  (cytoplasm)
   Genes: ulaG

100. 3-keto-L-gulonate 6-phosphate decarboxylase, EC 4.1.1.85
   H+ + 3-keto-L-gulonate-6-phosphate => L-Xylulose 5-phosphate + CO2  (cytoplasm)
   Genes: ulaD or sgbH

101. L-xylulose 5-phosphate 3-epimerase, EC 5.-.-.-, 5.1.3.22
   L-Xylulose 5-phosphate => L-Ribulose 5-phosphate  (cytoplasm)
   Genes: ulaE

102. Cinnamate dioxygenase, EC 1.14.12.19
   H+ + NADH + trans-Cinnamate + O2 => cis-3-(3-carboxyethenyl)-3,5-cyclohexadiene-1,2-diol + NAD+  (cytoplasm)
   Genes: hcaE and hcaF and hcaC and hcaD

103. 2,3-dihydroxycinnamate dehydrogenase, EC 1.3.1.87
   cis-3-(3-carboxyethenyl)-3,5-cyclohexadiene-1,2-diol + NAD+ => NADH + H+ + 2,3-dihydroxicinnamic acid  (cytoplasm)
   Genes: hcaB

104. Cytidine hydrolase, EC 3.2.2.8
   Cytidine + H2O => Cytosine + D-Ribose  (cytoplasm)
   Genes: rihB or rihA or rihC

105. 2,3-diaminopropionate amonnia lyase, EC 4.3.1.15
   2,3-diaminopropionate + H2O => 2 Ammonium + Pyruvate  (cytoplasm)
   Genes: ygeX

106. diacetylchitobiose-6-phosphate hydrolase
   diacetylchitobiose-6-phosphate + H2O => N-Acetyl-D-glucosamine + N-Acetyl-D-glucosamine 6-phosphate  (cytoplasm)
   Genes: chbF

107. dihydropteridine reductase, EC 1.5.1.34
   NADPH + 3 H+ + 6,7-Dihydropteridine => 5,6,7,8-tetrahydropteridine + NADP+  (cytoplasm)
   Genes: nfsB Closed in the default model.

108. dihydropteridine reductase (NADH), EC 1.5.1.34
   NADH + 3 H+ + 6,7-Dihydropteridine => 5,6,7,8-tetrahydropteridine + NAD+  (cytoplasm)
   Genes: nfsB Closed in the default model.

109. 2,5-diketo-D-gluconate reductase
   2,5-diketo-D-gluconate + NADPH + H+ => 2-Dehydro-L-gulonate + NADP+  (cytoplasm)
   Genes: dkgB or dkgA

110. 2-Dehydro-L-gulonate reductase to gluconate (NADH)
   2-Dehydro-L-gulonate + NADH + H+ => D-Gluconate + NAD+  (cytoplasm)
   Genes: ghrB

111. 5-dehydro-D-gluconate reductase, EC 1.1.1.69
   5-Dehydro-D-gluconate + H+ + NADPH <=> D-Gluconate + NADP+  (cytoplasm)
   Genes: idnO

112. gluconokinase, EC 2.7.1.12
   ATP + D-Gluconate => ADP + H+ + 6-Phospho-D-gluconate  (cytoplasm)
   Genes: idnK or gntK

113. 2-Dehydro-L-gulonate reductase to gluconate (NADPH), EC 1.1.1.215
   2-Dehydro-L-gulonate + H+ + NADPH => D-Gluconate + NADP+  (cytoplasm)
   Genes: ghrB

114. 2-dehydro-L-gulonate reductase (NADH)
   2-Dehydro-L-gulonate + NADH + H+ => L-Idonate + NAD+  (cytoplasm)
   Genes: ghrB

115. L-idonate 5-dehydrogenase, EC 1.1.1.264, 1.1.1.366
   5-Dehydro-D-gluconate + NADH + H+ <=> L-Idonate + NAD+  (cytoplasm)
   Genes: idnD

116. 2-dehydro-L-gulonate reductase (NADPH)
   2-Dehydro-L-gulonate + H+ + NADPH => L-Idonate + NADP+  (cytoplasm)
   Genes: ghrB

117. 2,5-diketo-D-gluconate reductase (NADH)
   NADH + 2,5-diketo-D-gluconate + H+ => 5-Dehydro-D-gluconate + NAD+  (cytoplasm)
   Genes: ghrB

118. L-indonate 5-dehydrogenase (NADP), EC 1.1.1.264
   5-Dehydro-D-gluconate + H+ + NADPH => L-Idonate + NADP+  (cytoplasm)
   Genes: idnD

119. 2,5-diketo-D-gluconate reductase (NADPH), EC 1.1.1, 1.1.1.215
   2,5-diketo-D-gluconate + NADPH + H+ => 5-Dehydro-D-gluconate + NADP+  (cytoplasm)
   Genes: ghrB

120. 2,3 dioxo-L-gulonate reductase, EC 1.1.1.130
   NADH + H+ + 2,3-Dioxo-L-gulonate => 3-Dehydro-L-gulonate + NAD+  (cytoplasm)
   Genes: yiaK

121. 3-keto-L-gulonate kinase, EC 2.7.1.53
   3-Dehydro-L-gulonate + ATP => H+ + ADP + 3-keto-L-gulonate-6-phosphate  (cytoplasm)
   Genes: lyxK

122. D(-)-tartrate dehydratase, EC 4.2.1.81
   D-tartrate => Oxaloacetate + H2O  (cytoplasm)
   Genes: fumB

123. L-fucose isomerase, EC 5.3.1.25
   L-Fucose <=> L-fuculose  (cytoplasm)
   Genes: fucI

124. L-fuculokinase, EC 2.7.1.51
   ATP + L-fuculose => ADP + L-Fuculose 1-phosphate + H+  (cytoplasm)
   Genes: fucK

125. beta-fructofuranosidase, EC 3.2.1.26
   Sucrose 6-phosphate + H2O => D-Glucose 6-phosphate + D-Fructose  (cytoplasm)

126. fructose-1-phosphate kinase, EC 2.7.1.56
   D-Fructose 1-phosphate + ATP => ADP + H+ + D-Fructose 1,6-bisphosphate  (cytoplasm)
   Genes: fruK

127. fructoselysine 3-epimerase
   psicoselysine <=> fructoselysine  (cytoplasm)
   Genes: frlC

128. Fructoselysine Kinase
   fructoselysine + ATP => ADP + fructoselysine Phosphate + H+  (cytoplasm)
   Genes: frlD

129. glycerol-2-phosphate phosphatase, EC 3.1.3.19
   Glycerol 2-phosphate + H2O => Glycerol + Phosphate  (cytoplasm)
   Genes: suhB

130. glycerol 2-phosphate phosphatase (periplasmic), EC 3.1.3.19
   Glycerol 2-phosphate + H2O => Glycerol + Phosphate  (periplasm)
   Genes: aphA

131. galactarate dehydratase, EC 4.2.1.42
   D-Galactarate => 5-Dehydro-4-deoxy-D-glucarate + H2O  (cytoplasm)
   Genes: garD

132. 5-dehydro-4-deoxyglucarate aldolase, EC 4.1.2.20
   5-Dehydro-4-deoxy-D-glucarate => 2-Hydroxy-3-oxopropanoate + Pyruvate  (cytoplasm)
   Genes: garL

133. hydroxypyruvate isomerase, EC 5.3.1.22
   Hydroxypyruvate <=> 2-Hydroxy-3-oxopropanoate  (cytoplasm)
   Genes: hyi

134. tartronate semialdehyde reductase, EC 1.1.1.60
   NADH + 2-Hydroxy-3-oxopropanoate + H+ <=> (R)-Glycerate + NAD+  (cytoplasm)
   Genes: glxR or garR

135. L-galactonate oxidoreductase, EC 1.1.1.
   L-Galactonate + NAD+ => NADH + H+ + D-Tagaturonate  (cytoplasm)
   Genes: lgoD

136. glucuronate isomerase (D-galacturonate), EC 5.3.1.12
   D-Galacturonate <=> D-Tagaturonate  (cytoplasm)
   Genes: uxaC

137. tagaturonate reductase, EC 1.1.1.58
   D-Altronate + NAD+ <=> NADH + H+ + D-Tagaturonate  (cytoplasm)
   Genes: uxaB

138. galactonate dehydratase, EC 4.2.1.6
   D-Galactonate => 2-Dehydro-3-deoxy-D-galactonate + H2O  (cytoplasm)
   Genes: dgoD

139. 2-dehydro-3-deoxygalactonokinase, EC 2.7.1.58
   2-Dehydro-3-deoxy-D-galactonate + ATP => ADP + 2-Dehydro-3-deoxy-D-galactonate 6-phosphate + H+  (cytoplasm)
   Genes: dgoK

140. aldose-1-epimerase, EC 5.1.3.3
   beta D-Galactose => D-Galactose  (periplasm)
   Genes: galM

141. a-galactosidase (melibiose), EC 3.2.1.22
   Melibiose + H2O => D-Glucose + D-Galactose  (cytoplasm)
   Genes: melA

142. galactokinase, EC 2.7.1.6
   ATP + D-Galactose <=> ADP + alpha-D-Galactose 1-phosphate + H+  (cytoplasm)
   Genes: wcaK or galK

143. glucarate dehydratase, EC 4.2.1.40
   D-Glucarate => 5-Dehydro-4-deoxy-D-glucarate + H2O  (cytoplasm)
   Genes: gudX or gudD

144. Galactitol-1-phosphate dehydrogenase, EC 1.1.1.251, 1.1.1.
   Galactitol 1-phosphate + NAD+ <=> NADH + H+ + D-Tagatose 6-phosphate  (cytoplasm)
   Genes: gatD

145. Phosphofructokinase, EC 2.7.1.11
   D-Tagatose 6-phosphate + ATP => D-Tagatose 1,6-biphosphate + ADP + H+  (cytoplasm)
   Genes: pfkA

146. glucuronate isomerase (D-glucuronate), EC 5.3.1.12
   D-Glucuronate <=> D-Fructuronate  (cytoplasm)
   Genes: uxaC

147. Mannonate oxidoreductase, EC 1.1.1.57
   D-Mannonate + NAD+ <=> NADH + H+ + D-Fructuronate  (cytoplasm)
   Genes: uxuB

148. Hydroxypyruvate reductase (NADH), EC 1.1.1.26, 1.1.1.29, 1.1.1.81
   NADH + H+ + Hydroxypyruvate => (R)-Glycerate + NAD+  (cytoplasm)
   Genes: ghrA or ghrB

149. Hydroxypyruvate reductase (NADPH), EC 1.1.1, 1.1.1.79, 1.1.1.81
   H+ + NADPH + Hydroxypyruvate => (R)-Glycerate + NADP+  (cytoplasm)
   Genes: ghrA or ghrB

150. b-galactosidase, EC 3.2.1.23
   Lactose + H2O => D-Glucose + D-Galactose  (cytoplasm)
   Genes: lacZ

151. b-galactosidase, EC 3.2.1.108
   H2O + Lactose => D-Glucose + D-Galactose  (periplasm)
   Genes: bglX

152. Lyxose isomerase, EC 5.3.1.-
   L-Lyxose => L-Xylulose  (cytoplasm)
   Genes: rhaA

153. L-xylulokinase, EC 2.7.1.53
   L-Xylulose + ATP => ADP + H+ + L-Xylulose 5-phosphate  (cytoplasm)
   Genes: araB or lyxK

154. malate decarboxylating oxidoreductase (decarboxylating), EC 1.1.1.83
   D-Malate + NAD+ => NADH + Pyruvate + CO2  (cytoplasm)
   Genes: dmlA

155. 2-O-alpha-mannosyl-6-phosphate-D-glycerate hydrolase, EC 3.2.1.170
   H2O + 2(alpha-D-Mannosyl-6-phosphate)-D-glycerate => D-Mannose 6-phosphate + (R)-Glycerate  (cytoplasm)
   Genes: mngB

156. mannose 6-phosphate phosphatase
   D-Mannose 6-phosphate + H2O => D-Mannose + Phosphate  (cytoplasm)
   Genes: ybiV

157. hexokinase (D-mannose:ATP), EC 2.7.1.7
   D-Mannose + ATP => D-Mannose 6-phosphate + ADP + H+  (cytoplasm)

158. phosphomannomutase, EC 5.4.2.8
   D-Mannose 1-phosphate <=> D-Mannose 6-phosphate  (cytoplasm)
   Genes: cpsG

159. D-mannonate hydrolyase, EC 4.2.1.8
   D-Mannonate => 2-Dehydro-3-deoxy-D-gluconate + H2O  (cytoplasm)
   Genes: uxuA

160. 2-Oxobutanoate formate lyase, EC 2.3.1, 2.3.1.54
   CoA + 2-Oxobutanoate => Propanoyl-CoA + Formate  (cytoplasm)
   Genes: ((pflA and pflB) and grcA) or (pflA and pflB) or (pflA and tdcE)

161. Formyl-CoA Transferase, EC 2.8.3.16
   Formyl-CoA + Oxalate <=> Oxalyl-CoA + Formate  (cytoplasm)
   Genes: frc

162. Oxalyl-CoA decarboxylase, EC 4.1.1.8
   H+ + Oxalyl-CoA => Formyl-CoA + CO2  (cytoplasm)
   Genes: oxc

163. Phosphoglycolate phosphatase, EC 3.1.3.18
   2-Phosphoglycolate + H2O => Glycolate + Phosphate  (cytoplasm)
   Genes: gph

164. Glycolate oxidase
   Glycolate + Ubiquinone-8 => Glyoxylate + Ubiquinol-8  (cytoplasm)
   Genes: glcD and glcF and glcE

165. Glycolate oxidase
   Menaquinone 8 + Glycolate => Glyoxylate + Menaquinol 8  (cytoplasm)
   Genes: glcD and glcF and glcE

166. Glycolate oxidase
   2-Demethylmenaquinone 8 + Glycolate => 2-Demethylmenaquinol 8 + Glyoxylate  (cytoplasm)
   Genes: glcD and glcF and glcE

167. Phytase (periplasm)
   6 H2O + myo-Inositol hexakisphosphate => myo-Inositol + 6 Phosphate  (periplasm)
   Genes: appA

168. phosphopentomutase 2 (deoxyribose), EC 5.4.2.7
   2-Deoxy-D-ribose 1-phosphate <=> 2-Deoxy-D-ribose 5-phosphate  (cytoplasm)
   Genes: deoB

169. deoxyribose-phosphate aldolase, EC 4.1.2.4
   2-Deoxy-D-ribose 5-phosphate => Acetaldehyde + Glyceraldehyde 3-phosphate  (cytoplasm)
   Genes: deoC

170. Phenylpropanoate Dioxygenase, EC 1.14.12.19
   H+ + NADH + Phenylpropanoate + O2 => cis-3-(3-carboxyethyl)-3,5-cyclohexadiene-1,2-diol + NAD+  (cytoplasm)
   Genes: hcaE and hcaF and hcaC and hcaD

171. 2,3-dihydroxyphenylpropionate dehydrogenase, EC 1.3.1.87
   cis-3-(3-carboxyethyl)-3,5-cyclohexadiene-1,2-diol + NAD+ => NADH + H+ + 3-(2,3-Dihydroxyphenyl)propanoate  (cytoplasm)
   Genes: hcaB

172. ribose 1-phosphokinase
   ATP + alpha-D-Ribose 1-phosphate => ADP + D-Ribose 1,5-bisphosphate + H+  (cytoplasm)

173. ribose-1,5-bisphosphokinase, EC 2.7.4.23
   ATP + D-Ribose 1,5-bisphosphate => 5-Phospho-alpha-D-ribose 1-diphosphate + ADP  (cytoplasm)
   Genes: phnN

174. ribose 5-phosphate phosphatase
   H2O + alpha-D-Ribose 5-phosphate => Phosphate + D-Ribose  (periplasm)
   Genes: aphA

175. L-rhamnose isomerase, EC 5.3.1.14
   L-Rhamnose <=> L-Rhamnulose  (cytoplasm)
   Genes: rhaA

176. rhamnulokinase, EC 2.7.1.5
   ATP + L-Rhamnulose => ADP + L-Rhamnulose 1-phosphate + H+  (cytoplasm)
   Genes: rhaB

177. L(+)-tartrate dehydratase, EC 4.2.1.32
   L-tartrate => Oxaloacetate + H2O  (cytoplasm)
   Genes: ttdA and ttdB

178. Taurine dioxygenase, EC 1.14.11.17
   2-Oxoglutarate + Taurine + O2 => Sulfite + H+ + Aminoacetaldehyde + CO2 + Succinate  (cytoplasm)
   Genes: tauD

179. alpha,alpha-trehalase (periplasm), EC 3.2.1.28
   Trehalose + H2O => 2 D-Glucose  (periplasm)
   Genes: treA

180. UDP-N-acetyl-D-galactosamine pyrophosphohydrolase (periplasm), EC 3.6.1.45
   H2O + UDP-N-acetyl-D-galactosamine => N-Acetyl-D-galactosamine 1-phosphate + UMP + 2 H+  (periplasm)
   Genes: ushA

181. N-acetyl-D-galactosamine 1-phosphatase (periplasm), EC 3.1.3.10
   N-Acetyl-D-galactosamine 1-phosphate + H2O => N-Acetyl-D-galactosamine + Phosphate  (periplasm)

182. UDP-N-acetyl-D-glucosamine pyrophosphohydrolase (periplasm), EC 3.6.1.45
   UDP-N-acetyl-D-glucosamine + H2O => N-Acetyl-D-glucosamine 1-phosphate + UMP + 2 H+  (periplasm)
   Genes: ushA

183. N-acetyl-D-glucosamine 1-phosphatase (periplasm), EC 3.1.3.10
   N-Acetyl-D-glucosamine 1-phosphate + H2O => N-Acetyl-D-glucosamine + Phosphate  (periplasm)

184. UDPgalactose pyrophosphohydrolase, EC 3.6.1.45
   UDPgalactose + H2O => UMP + alpha-D-Galactose 1-phosphate + 2 H+  (periplasm)
   Genes: ushA

185. D-galactose 1-phosphatase, EC 3.1.3.10
   H2O + alpha-D-Galactose 1-phosphate => D-Galactose + Phosphate  (periplasm)
   Genes: agp

186. UDPglucose pyrophosphohydrolase, EC 3.6.1.45
   H2O + UDPglucose => UMP + D-Glucose 1-phosphate + 2 H+  (periplasm)
   Genes: ushA

187. UDP-D-glucuronate pyrophosphohydrolase (periplasm), EC 3.6.1.45
   UDP-D-glucuronate + H2O => UMP + D-Glucuronate 1-phosphate + 2 H+  (periplasm)
   Genes: ushA

188. Glucuronate 1-phosphate phosphatase (periplasm)
   D-Glucuronate 1-phosphate + H2O => D-Glucuronate + Phosphate  (periplasm)

189. Uridine hydrolase, EC 3.2.2.8
   Uridine + H2O => Uracil + D-Ribose  (cytoplasm)
   Genes: rihB or rihA or rihC

190. xylose isomerase, EC 5.3.1.5
   D-Xylose <=> D-Xylulose  (cytoplasm)
   Genes: xylA

191. xylulokinase, EC 2.7.1.17
   ATP + D-Xylulose => D-Xylulose 5-phosphate + ADP + H+  (cytoplasm)
   Genes: araB or xylB

192. gamma-glutamyl-gamma aminobutyric acid dehydrogenase, EC 1.2.1.-
   NADP+ + gamma-glutamyl-gamma-butyraldehyde + H2O <=> 2 H+ + gamma-glutamyl-gamma aminobutyric acid + NADPH  (cytoplasm)
   Genes: puuC

193. gamma-glutamyl-gamma-aminobutyric acid hydrolase, EC 3.5.1.94
   gamma-glutamyl-gamma aminobutyric acid + H2O => 4-Aminobutanoate + L-Glutamate  (cytoplasm)
   Genes: puuD

194. gamma glutamyl putrescine synthase, EC 6.3.1.11
   L-Glutamate + Putrescine + ATP => H+ + ADP + gamma-glutamyl-putrescine + Phosphate  (cytoplasm)
   Genes: puuA

195. gamma glutamyl putrescine oxidase
   gamma-glutamyl-putrescine + H2O + O2 => Ammonium + Hydrogen peroxide + gamma-glutamyl-gamma-butyraldehyde  (cytoplasm)
   Genes: puuB

Genes: ghrB, mhpA, lyxK, paaJ, idnO, kdsD, gutQ, amyA, malS, bglA, atoD, atoA, acs, murQ, nanA, rihC, nagA, frmA, feaB, puuC, aldB, alsK, rpiB, allC, alsE, uxaA, malQ, nanE, nanK, araA, ulaG, hcaE, hcaF, hcaC, hcaD, rihB, rihA, ygeX, chbF, dgoK, kdgK, dgoA, paaF, dhaK, dhaL, dhaM, ptsH, ptsI, hcaB, mhpB, nfsB, dkgB, dkgA, yiaK, deoC, fumB, ybiV, fucI, fucK, ygbL, fucA, frc, fruK, frlB, frlC, frlD, suhB, aphA, gpsA, nagB, agp, garD, lgoD, dgoD, wcaK, galK, galM, melA, puuD, puuB, puuA, maa, garL, gudX, gudD, gatD, gldA, glcD, glcF, glcE, glpK, idnK, gntK, uxaC, paaH, mak, mhpC, mhpE, hyi, ghrA, idnD, ulaD, sgbH, lacZ, bglX, aldA, fucO, rhaA, mtlD, dmlA, manA, uxuB, mngB, prpD, prpB, prpC, acnB, malZ, malP, scpB, scpA, uxuA, pflA, pflB, grcA, tdcE, mhpD, oxc, paaZ, paaG, paaA, paaB, paaC, paaD, paaE, paaK, pfkA, gph, yqaB, pgm, appA, cpsG, tdcD, scpC, yhfW, deoB, pta, phnN, rbsK, araB, ulaF, sgbE, araD, rhaB, rhaD, srlD, uxaB, ttdA, ttdB, tauD, kbaZ, kbaY, gatZ, gatY, treC, otsB, otsA, treF, treA, glxR, garR, ushA, galE, galT, allD, ulaE, xylA, xylB